The Consensus Genome-Scale Metabolic Model of Yeast (hongzhonglu/yeast_GEM_multi_omics_analysis): Riboflavin metabolism
Organism: Saccharomyces cerevisiae S288C
12 reactions and 12 genes.

- D-ribulose 5-phosphate -> 2-hydroxy-3-oxobutyl phosphate + formate + H+ in the cytoplasm. 3,4-dihydroxy-2-butanone-4-phosphate synthase (EC 4.1.99.12), encoded by RIB3.
- 2-hydroxy-3-oxobutyl phosphate + 5-amino-6-(D-ribitylamino)uracil -> 6,7-dimethyl-8-(1-D-ribityl)lumazine + 2 H2O + phosphate in the cytoplasm. riboflavin synthase (EC 2.5.1.78), encoded by RIB4.
- 2 6,7-dimethyl-8-(1-D-ribityl)lumazine -> 5-amino-6-(D-ribitylamino)uracil + riboflavin in the cytoplasm. riboflavin synthase (EC 2.5.1.9), encoded by RIB5.
- ATP + riboflavin -> ADP + FMN + H+ in the cytoplasm. riboflavin kinase (EC 2.7.1.26), encoded by FMN1.
- ATP + FMN + H+ -> diphosphate + FAD in the cytoplasm. FMN adenylyltransferase (EC 2.7.7.2), encoded by FAD1.
- FMN + H2O -> phosphate + riboflavin in the extracellular. acid phosphatase (secreted) (EC 3.1.3.2), encoded by PHO5 or PHO11 or PHO3 or PHO12.
- GTP + 3 H2O -> 2,5-diamino-4-hydroxy-6-(5-phosphoribosylamino)pyrimidine + diphosphate + formate + 2 H+ in the cytoplasm. GTP cyclohydrolase II (EC 3.5.4.25), encoded by RIB1.
- 2,5-diamino-4-hydroxy-6-(5-phosphoribosylamino)pyrimidine + H+ + NADPH -> 2,5-diamino-6-(5-phosphono)ribitylamino-4(3H)-pyrimidinone + NADP(+) in the cytoplasm. 2,5-diamino-6-ribosylamino-4(3H)-pyrimidinone 5'-phosphate reductase (NADPH) (EC 1.1.1.302), encoded by RIB7.
- 2,5-diamino-6-(5-phosphono)ribitylamino-4(3H)-pyrimidinone + H+ + H2O -> 5-amino-6-(5-phosphoribitylamino)uracil + ammonium in the cytoplasm. 2,5-diamino-6-ribitylamino-4(3H)-pyrimidinone 5'-phosphate deaminase (EC 3.5.4.26, 5.4.99.28), encoded by RIB2.
- ATP + riboflavin -> ADP + FMN + H+ in the mitochondrion. riboflavin kinase (EC 2.7.1.26), encoded by FMN1.
- 2 H2O + TDP -> H+ + 2 phosphate + thiamine in the extracellular. thiamin diphosphatase (EC 3.1.3.2), encoded by PHO3.
- H2O + TMP -> phosphate + thiamine in the extracellular. thiamin phosphatase (EC 3.1.3.2), encoded by PHO3.

Genes: RIB2, RIB7, RIB3, PHO5, PHO11, PHO3, PHO12, FAD1, RIB1, FMN1, RIB4, RIB5